One subsystem of bin57.mdl (vicru93/Community-scale-metabolic-modelling-in-AD), a genome-scale metabolic model of an organism or community that the file does not name: 5 reactions and 14 genes.
The model file names no subsystems; reactions are grouped by the subsystem or pathway that their identifiers have in BiGG, VMH, KEGG or MetaCyc, so a group may be only a fragment of its pathway.

1. (S)-methylmalonyl-CoA carboxy-lyase (propanoyl-CoA-forming), EC 4.1.1.41, 7.2.4.3, 4.1.1.94
   H+ + D-methylmalonyl-CoA -> CO2 + Propionyl-CoA  (cytosol)
   Genes: bin57.fa_assembly.RAST.CDS.861 and bin57.fa_assembly.RAST.CDS.861_mRNA and bin57.fa_assembly.RAST.CDS.2148

2. glycerone-phosphate phosphate-lyase (methylglyoxal-forming), EC 4.2.3.3
   Glycerone-phosphate -> Phosphate + 2-Oxopropanal  (cytosol)
   Genes: bin57.fa_assembly.RAST.CDS.1394_mRNA and bin57.fa_assembly.RAST.CDS.1394 and bin57.fa_assembly.RAST.CDS.374 and bin57.fa_assembly.RAST.CDS.374_mRNA

3. aldose reductase (methylglyoxal), EC 1.1.1.-
   NADPH + H+ + 2-Oxopropanal <-> NADP + Acetol  (cytosol)
   Genes: bin57.fa_assembly.RAST.CDS.50_mRNA and bin57.fa_assembly.RAST.CDS.50

4. Propane-1,3-diol:NAD+ 1-oxidoreductase, EC 1.1.1.202, 1.1.1.1
   NADH + H+ + Propanal <-> NAD + Optal  (cytosol)
   Genes: bin57.fa_assembly.RAST.CDS.957 and bin57.fa_assembly.RAST.CDS.1142_mRNA and bin57.fa_assembly.RAST.CDS.1142

5. 2-oxobutanoate:ferredoxin 2-oxidoreductase (CoA-propanoylating), EC 1.2.7.1, 1.2.7.2
   CoA + 2-Oxobutyrate + 2 Oxidizedferredoxin -> CO2 + H+ + Propionyl-CoA + 2 Reducedferredoxin  (cytosol)
   Genes: bin57.fa_assembly.RAST.CDS.895 and bin57.fa_assembly.RAST.CDS.895_mRNA

Genes: bin57.fa_assembly.RAST.CDS.861, bin57.fa_assembly.RAST.CDS.861_mRNA, bin57.fa_assembly.RAST.CDS.2148, bin57.fa_assembly.RAST.CDS.1394_mRNA, bin57.fa_assembly.RAST.CDS.1394, bin57.fa_assembly.RAST.CDS.374, bin57.fa_assembly.RAST.CDS.374_mRNA, bin57.fa_assembly.RAST.CDS.50_mRNA, bin57.fa_assembly.RAST.CDS.50, bin57.fa_assembly.RAST.CDS.957, bin57.fa_assembly.RAST.CDS.1142_mRNA, bin57.fa_assembly.RAST.CDS.1142, bin57.fa_assembly.RAST.CDS.895, bin57.fa_assembly.RAST.CDS.895_mRNA

Subsystem: Propanoate metabolism